Pathway: Peroxisome - Geobacillus sp. C56-T3
KEGG pathway gct04146
Organism: Geobacillus sp. C56-T3 (Prokaryotes > Bacteria > Bacilli > Geobacillus)
Derived from the reference map by orthology, which does not show that the pathway is active here.
Class: Cellular Processes > Transport and catabolism

[Genes]
- GC56T3_0710: AMP-dependent synthetase and ligase [K01897; EC 6.2.1.3]
- GC56T3_0803: AMP-dependent synthetase and ligase [K01897; EC 6.2.1.3]
- GC56T3_1376: AMP-dependent synthetase and ligase [K01897; EC 6.2.1.3]
- GC56T3_2542: AMP-dependent synthetase and ligase [K01897; EC 6.2.1.3]
- GC56T3_2893: O-succinylbenzoate-CoA ligase [K01897; EC 6.2.1.3]
- GC56T3_0758: isocitrate dehydrogenase, NADP-dependent [K00031; EC 1.1.1.42]
- GC56T3_1907: pyruvate carboxyltransferase [K01640; EC 4.1.3.4]
- GC56T3_0571: superoxide dismutase copper/zinc binding protein [K04565; EC 1.15.1.1]
- GC56T3_1031: Manganese/iron superoxide dismutase-like protein [K04564; EC 1.15.1.1]
- GC56T3_1215: Manganese/iron superoxide dismutase-like protein [K04564; EC 1.15.1.1]
